# Cardiolipin Biosynthesis CL(8:0/12:0/21:0/a-21:0) (SMP0668203)

Organism: Rattus norvegicus
Category: Metabolite Pathway / Metabolic
Propagated by homology from SMP0227205

## Description
Cardiolipin (CL) is an important component of the inner mitochondrial membrane where it constitutes about 20% of the total lipid composition. It is essential for the optimal function of numerous enzymes that are involved in mitochondrial energy metabolism (Wikipedia). Cardiolipin biosynthesis occurs mainly in the mitochondria, but there also exists an alternative synthesis route for CDP-diacylglycerol that takes place in the endoplasmic reticulum. This second route may supplement this pathway. All membrane-localized enzymes are coloured dark green in the image. First, dihydroxyacetone phosphate (or glycerone phosphate) from glycolysis is used by the cytosolic enzyme glycerol-3-phosphate dehydrogenase [NAD(+)] to synthesize sn-glycerol 3-phosphate. Second, the mitochondrial outer membrane enzyme glycerol-3-phosphate acyltransferase esterifies an acyl-group to the sn-1 position of sn-glycerol 3-phosphate to form 1-acyl-sn-glycerol 3-phosphate (lysophosphatidic acid or LPA). Third, the enzyme 1-acyl-sn-glycerol-3-phosphate acyltransferase converts LPA into phosphatidic acid (PA or 1,2-diacyl-sn-glycerol 3-phosphate) by esterifying an acyl-group to the sn-2 position of the glycerol backbone. PA is then transferred to the inner mitochondrial membrane to continue cardiolipin synthesis. Fourth, magnesium-dependent phosphatidate cytidylyltransferase catalyzes the conversion of PA into CDP-diacylglycerol. Fifth, CDP-diacylglycerol--glycerol-3-phosphate 3-phosphatidyltransferase synthesizes phosphatidylglycerophosphate (PGP). Sixth, phosphatidylglycerophosphatase and protein-tyrosine phosphatase dephosphorylates PGP to form phosphatidylglycerol (PG). Last, cardiolipin synthase catalyzes the synthesis of cardiolipin by transferring a phosphatidyl group from a second CDP-diacylglycerol to PG. It requires a divalent metal cation cofactor.

## References
PMID 15057822, PMID 22673903, PMID 15489334, PMID 15632090